Anaplerotic Reactions in Escherichia coli str. K-12 substr. MG1655
Subsystem of m9-EX_gal_e10.0-EX_thm_e20.0Context_Model (extrevaro/e-merlin), a genome-scale metabolic model of Escherichia coli str. K-12 substr. MG1655. It holds 4 reactions and 5 genes.
The model file names no subsystems; reactions are grouped by the subsystem or pathway that their identifiers have in BiGG, VMH, KEGG or MetaCyc, so a group may be only a fragment of its pathway.

1. Isocitrate lyase, EC 4.1.3.1
   Isocitrate => Glyoxylate + Succinate  (cytosol)
   Genes: aceA [b4015]

2. Malate synthase, EC 2.3.3.9
   Acetyl-CoA + Glyoxylate + H2O => CoA + H+ + L-Malate  (cytosol)
   Genes: glcB [b2976] or aceB [b4014]

3. Malic enzyme (NADP), EC 1.1.1.40
   L-Malate + NADP+ => CO2 + NADPH + Pyruvate  (cytosol)
   Genes: maeB [b2463]

4. Phosphoenolpyruvate carboxykinase, EC 4.1.1.49
   ATP C10H12N5O13P3 + Oxaloacetate => ADP C10H12N5O10P2 + CO2 + Phosphoenolpyruvate  (cytosol)
   Genes: pck [b3403]